Cardiolipin Biosynthesis CL(14:1(9Z)/15:1(9Z)/15:1(11Z)/26:1(11Z)) (SMP0010058, PW010916)

Organism: Saccharomyces cerevisiae
Category: Metabolite Pathway / Metabolic

Steps
1. Hydrogen Ion + Glycerone phosphate + NADPH => NADP + Glycerol 3-phosphate
2. (2E)-Hexadecenoyl-CoA + Glycerol 3-phosphate => Coenzyme A + 1-palmitoylglycerol 3-phosphate; catalyst: Glycerol-3-phosphate O-acyltransferase (GPT2, SCT1)
3. Palmityl-CoA + 1-palmitoylglycerol 3-phosphate => Coenzyme A + PA(14:1(9Z)/15:1(9Z)); catalyst: oleoyl-CoA: lysophosphatidate acyltransferase (LOA1, ALE1, TGL4, SLC1, TGL5)
4. Transport: PA(14:1(9Z)/15:1(9Z)) [Mitochondrial Outer Membrane] => PA(14:1(9Z)/15:1(9Z)) [Inner Membrane]; transporter: Ups1/Mdm35p heterodimer (UPS1, MDM35)
5. Transport: PA(14:1(9Z)/15:1(9Z)) [Endoplasmic Reticulum] => PA(14:1(9Z)/15:1(9Z)) [Mitochondrial Outer Membrane]; transporter: ERMES COMPLEX (MMM1, MDM12, MDM10, MDM34)
6. Cytidine triphosphate + PA(14:1(9Z)/15:1(9Z)) + Hydrogen Ion => Pyrophosphate + CDP-DG(14:1(9Z)/15:1(9Z)); catalyst: Phosphatidate cytidylyltransferase (CDS1, TAM41); EC 2.7.7.41
7. Glycerol 3-phosphate + CDP-DG(14:1(9Z)/15:1(9Z)) => Cytidine monophosphate + PGP(16:0/16:0) + Hydrogen Ion; catalyst: CDP-diacylglycerol--glycerol-3-phosphate 3-phosphatidyltransferase (PGS1); EC 2.7.8.5
8. Water + PGP(16:0/16:0) => PG(16:0/16:0) + Phosphate; catalyst: Phosphatidylglycerophosphatase GEP4, mitochondrial (GEP4); EC 3.1.3.27
9. PG(16:0/16:0) + CDP-DG(15:1(11Z)/26:1(11Z)) => Cytidine monophosphate + Hydrogen Ion + CL(14:1(9Z)/15:1(9Z)/15:1(11Z)/26:1(11Z)); catalyst: Cardiolipin synthase (CMP-forming) (CRD1); EC 2.7.8.41
10. CL(14:1(9Z)/15:1(9Z)/15:1(11Z)/26:1(11Z)) => CL(14:1(9Z)/15:1(9Z)/15:1(11Z)/26:1(11Z)) (the change is not specified)
11. CL(14:1(9Z)/15:1(9Z)/15:1(11Z)/26:1(11Z)) => 1-MLCL(0:0/16:0/16:0/16:0); catalyst: lipase Cldp1 (CENPK1137D_3078)
12. 1-MLCL(0:0/16:0/16:0/16:0) => 2-MLCL(16:0/16:0/16:0/0:0)
13. 2-MLCL(16:0/16:0/16:0/0:0) => 2-MLCL(16:0/16:0/16:0/0:0) (the change is not specified)
14. 2-MLCL(16:0/16:0/16:0/0:0) => CL(14:1(9Z)/15:1(9Z)/15:1(11Z)/26:1(11Z)); catalyst: transacylase Taz1p (CENPK1137D_1833)

Proteins
Glycerol-3-phosphate O-acyltransferase 2 (GPT2, P36148); Glycerol-3-phosphate O-acyltransferase 1 (SCT1, P32784); acyl-CoA:lyso-phospholipid acyltransferase (ALE1, Q08548); Probable 1-acyl-sn-glycerol-3-phosphate acyltransferase (SLC1, P33333); Lipase 4 (TGL4, P36165); Lysophosphatidic acid:oleoyl-CoA acyltransferase 1 (LOA1, Q06508); Lipase 5 (TGL5, Q12043); CDP-diacylglycerol--glycerol-3-phosphate 3-phosphatidyltransferase (PGS1, P25578); Phosphatidate cytidylyltransferase, mitochondrial (TAM41, P53230); Phosphatidylglycerophosphatase GEP4, mitochondrial (GEP4, P38812); Protein UPS1, mitochondrial (UPS1, Q05776); Mitochondrial distribution and morphology protein 34 (MDM34, P53083); Phosphatidate cytidylyltransferase (CDS1, P38221); Mitochondrial distribution and morphology protein 35 (MDM35, O60200); Maintenance of mitochondrial morphology protein 1 (MMM1, P41800); Mitochondrial distribution and morphology protein 10 (MDM10, P18409); Mitochondrial distribution and morphology protein 12 (MDM12, Q92328); Cardiolipin synthase (CMP-forming) (CRD1, Q07560); lipase Cldp1 (CENPK1137D_3078, N1P9W4); transacylase Taz1p (CENPK1137D_1833, N1NWI7)

Metabolites
(2E)-Hexadecenoyl-CoA; 1-MLCL(0:0/16:0/16:0/16:0); 1-palmitoylglycerol 3-phosphate; 2-MLCL(16:0/16:0/16:0/0:0); CDP-DG(14:1(9Z)/15:1(9Z)); CDP-DG(15:1(11Z)/26:1(11Z)); CL(14:1(9Z)/15:1(9Z)/15:1(11Z)/26:1(11Z)); Coenzyme A; Cytidine monophosphate; Cytidine triphosphate; Glycerol 3-phosphate; Glycerone phosphate; Hydrogen Ion; NADP; NADPH; PA(14:1(9Z)/15:1(9Z)); PG(16:0/16:0); PGP(16:0/16:0); Palmityl-CoA; Phosphate; Pyrophosphate; Water

Description
The biosynthesis of cardiolipin (CL) begins in the endoplasmic reticulum. Glycerone phosphate interacts with an NADPH resulting in the release of NADP and glycerol 3-phosphate. Glycerol 3-phosphate reacts with glycerol-3-phosphate O-acyltransferase resulting in the release of 1-acyl-sn-glycerol 3-phosphate (lysophosphatidic acid or LysoPA). The resulting compound reacts with an acyl-CoA via lysophosphatidate acyltransferase, resulting in the release of a phosphatidic acid (PA or 1,2-diacyl-sn-glycerol 3-phosphate). Phosphatidic acid is transported to the mitochondrial outer membrane. Once in, it gets transported into the mitochondrial inner membrane. The phosphatidic acid reacts with cytidine triphosphate through a phosphatidate cytidyltransferase resulting in the release of a CDP-diacylglycerol (CDP-DG). The resulting compound reacts with a glycerol 3-phosphate through a CDP-diacylglycerol-glycerol-3-phosphate 3-phosphatidyltransferase resulting in the release of cytidine monophosphate and phosphatidylglycerophosphate (PGP). PGP reacts with phosphatidylglycerophosphatase GEP4 resulting in the release of phosphatidylglycerol (PG). PG reacts with a CDP-DG through a cardiolipin synthase resulting in the release of CL and cytidine monophosphate. Cardiolipin remodelling begins with the removal of an acyl chain to form 1-monolysocardiolipin (1-MLCL) via the lipase Cld1p. This is followed by the enzyme Taz1p transferring an acyl chain from a phospholipid (e.g. phosphatidylcholine) to reform cardiolipin.

References
PMID 8196651, PMID 7961476, PMID 15210723, PMID 7476212, PMID 8789261, PMID 9169874, PMID 11544256, PMID 8196765, PMID 24374639, PMID 7608137, PMID 1332308, PMID 8972579, PMID 8203164